Path2Models BMID000000142694: Folate biosynthesis
Organism: Synechocystis sp. PCC 6803
21 reactions and 19 genes.
The model assigns no subsystems; reactions are grouped by the KEGG pathway of their KEGG reaction, so a group may be only a fragment of its pathway. Arrows are two-way because the pipeline did not curate directions.

1. 7,8-dihydropteroate:L-glutamate ligase (ADP-forming), EC 6.3.2.12, 6.3.2.17
   H(+) + dihydrofolate(2-) + ADP + phosphate ⇌ ATP + L-glutamate + 7,8-dihydropteroate  (intracellular)
   Genes: MYO_113350 or MetaCyc_GJOT_1339_MONOMER
   KEGG R02237

2. 2-amino-4-hydroxy-6-hydroxymethyl-7,8-dihydropteridine-diphosphate:4-aminobenzoate 2-amino-4-hydroxydihydropteridine-6-methenyltransferase, EC 2.5.1.15
   2-Amino-4-hydroxy-6-hydroxymethyl-7,8-dihydropteridine diphosphate + 4-aminobenzoate ⇌ diphosphate(3-) + 7,8-dihydropteroate  (intracellular)
   Genes: MYO_17060 or MetaCyc_GJOT_708_MONOMER
   KEGG R03067

3. 2-amino-4-hydroxy-6-hydroxymethyl-7,8-dihydropteridine:4-aminobenzoate 2-amino-4-hydroxydihydropteridine-6-methenyltransferase, EC 2.5.1.15
   H2O + 7,8-dihydropteroate ⇌ 4-aminobenzoate + 2-amino-6-(hydroxymethyl)-7,8-dihydropteridin-4-ol  (intracellular)
   Genes: MYO_17060
   KEGG R03066

4. ATP:2-amino-4-hydroxy-6-hydroxymethyl-7,8-dihydropteridine 6'-pyrophosphotransferase, EC 2.7.6.3
   H(+) + 2-Amino-4-hydroxy-6-hydroxymethyl-7,8-dihydropteridine diphosphate + AMP ⇌ ATP + 2-amino-6-(hydroxymethyl)-7,8-dihydropteridin-4-ol  (intracellular)
   Genes: MYO_11740 or MetaCyc_GJOT_175_MONOMER
   KEGG R03503

5. 2-amino-4-hydroxy-6-(D-erythro-1,2,3-trihydroxypropyl)-7,8-dihydropteridine glycolaldehyde-lyase, EC 4.1.2.25
   7,8-dihydroneopterin ⇌ glycolaldehyde + 2-amino-6-(hydroxymethyl)-7,8-dihydropteridin-4-ol  (intracellular)
   Genes: MYO_118790 or MetaCyc_GJOT_1885_MONOMER
   KEGG R03504

6. 4-amino-4-deoxychorismate pyruvate-lyase, EC 4.1.3.38
   H(+) + pyruvate + 4-aminobenzoate ⇌ 4-amino-4-deoxychorismate(1-)  (intracellular)
   Genes: MYO_110500
   KEGG R05553

7. GTP 8,9-lyase (cyclic pyranopterin monophosphate-forming), EC 4.1.99.18
   H2O + GTP ⇌ diphosphate(3-) + cyclic pyranopterin monophosphate hydrate  (intracellular)
   Genes: MYO_125130 or MYO_125140
   KEGG R09394

8. R09395
   cyclic pyranopterin monophosphate hydrate + 2 a sulfur acceptor ⇌ Molybdopterin  (intracellular)
   Genes: MYO_125150 or MYO_125160
   KEGG R09395

9. R04638, EC 3.6.1.-, 3.6.1.n4
   H2O + 7,8-dihydroneopterin 3'-triphosphate(4-) ⇌ H(+) + diphosphate(3-) + 7,8-dihydroneopterin 3'-phosphate(2-)  (intracellular)
   KEGG R04638

10. R04621, EC 3.6.1.-
   phosphate + 7,8-dihydroneopterin ⇌ 7,8-dihydroneopterin 3'-phosphate(2-) + H2O  (intracellular)
   KEGG R04621

11. Tetrahydrofolyl-[Glu](n):L-glutamate gamma-ligase (ADP-forming), EC 6.3.2.17
   Tetrahydrofolyl-[Glu](n) + ATP + L-glutamate ⇌ Tetrahydrofolyl-[Glu](n) + ADP + phosphate  (intracellular)
   Genes: MYO_113350
   KEGG R04241

12. Tetrahydrofolate:L-glutamate gamma-ligase (ADP-forming), EC 6.3.2.17
   ATP + (6S)-5,6,7,8-tetrahydrofolate + L-glutamate ⇌ a tetrahydrofolate-glutamate + ADP + phosphate  (intracellular)
   Genes: MYO_113350
   KEGG R00942

13. GTP 8,9-hydrolase, EC 3.5.4.16
   H(+) + H2O + GTP ⇌ Formamidopyrimidine nucleoside triphosphate  (intracellular)
   Genes: MYO_124680
   KEGG R00428

14. formamidopyrimidine nucleoside triphosphate amidohydrolase, EC 3.5.4.16
   H2O + Formamidopyrimidine nucleoside triphosphate ⇌ 2 H(+) + formate + triaminopyrimidine triphosphate  (intracellular)
   Genes: MYO_124680
   KEGG R05046

15. 2,5-Diaminopyrimidine nucleoside triphosphate mutase, EC 3.5.4.16
   H(+) + triaminopyrimidine triphosphate ⇌ 2,5-Diamino-6-(5'-triphosphoryl-3',4'-trihydroxy-2'-oxopentyl)- amino-4-oxopyrimidine  (intracellular)
   Genes: MYO_124680
   KEGG R05048

16. 2-Amino-4-hydroxy-6-(erythro-1,2,3-trihydroxypropyl) dihydropteridine triphosphate hydrolase, EC 3.5.4.16
   H(+) + H2O + 7,8-dihydroneopterin 3'-triphosphate(4-) ⇌ 2,5-Diamino-6-(5'-triphosphoryl-3',4'-trihydroxy-2'-oxopentyl)- amino-4-oxopyrimidine  (intracellular)
   Genes: MYO_124680
   KEGG R04639

17. 7-carboxy-7-carbaguanine:ammonia ligase (ADP-forming), EC 6.3.4.20
   H(+) + H2O + 7-cyano-7-deazaguanine + ADP + phosphate ⇌ NH4(+) + ATP + 7-carboxy-7-deazaguanine  (intracellular)
   Genes: MYO_128770
   KEGG R09978

18. 7-aminomethyl-7-carbaguanine:NADP+ oxidoreductase, EC 1.7.1.13
   3 H(+) + 7-cyano-7-deazaguanine + 2 NADPH ⇌ 7-ammoniomethyl-7-deazaguanine + 2 NADP(+)  (intracellular)
   Genes: MYO_128200 or MetaCyc_GJOT_2840_MONOMER
   KEGG R07605

19. 5,6,7,8-tetrahydrofolate:NADP+ oxidoreductase, EC 1.5.1.3
   H(+) + dihydrofolate(2-) + NADPH ⇌ NADP(+) + (6S)-5,6,7,8-tetrahydrofolate  (intracellular)
   Genes: MetaCyc_GJOT_1168_MONOMER
   KEGG R00939

20. 2-amino-4-hydroxy-6-(erythro-1,2,3-trihydroxypropyl) dihydropteridine triphosphate lyase, EC 4.2.3.12
   H(+) + triphosphate(4-) + 6-pyruvoyl-5,6,7,8-tetrahydropterin ⇌ H(+) + 7,8-dihydroneopterin 3'-triphosphate(4-)  (intracellular)
   Genes: MYO_126130
   KEGG R04286

21. 7,8-dihydroneopterin 3'-triphosphate acetaldehyde-lyase (6-carboxy-5,6,7,8-tetrahydropterin and triphosphate-forming), EC 4.1.2.50
   H(+) + H2O + 7,8-dihydroneopterin 3'-triphosphate(4-) ⇌ 2 H(+) + 6-carboxy-5,6,7,8-tetrahydropterin + triphosphate(4-) + acetaldehyde  (intracellular)
   Genes: MYO_126130
   KEGG R09959